A KEGG organism pathway
Organism: Petrimonas mucosa (Prokaryotes > Bacteria > Bacteroidota > Petrimonas) (part 4 of 6)
Genes are placed on KEGG's reference pathway by orthology. The organism may not use every step.

Reaction sequence 55
2. Geranyl diphosphate + Isopentenyl diphosphate <=> trans,trans-Farnesyl diphosphate. Geranyl diphosphate + Isopentenyl diphosphate <=> Diphosphate + trans,trans-Farnesyl diphosphate (R02003, EC 2.5.1.10). Catalysed by geranylgeranyl diphosphate synthase, type II: ING2E5A_2938.
3. trans,trans-Farnesyl diphosphate + Isopentenyl diphosphate <=> Geranylgeranyl diphosphate. trans,trans-Farnesyl diphosphate + Isopentenyl diphosphate <=> Diphosphate + Geranylgeranyl diphosphate (R02061, EC 2.5.1.29). Catalysed by geranylgeranyl diphosphate synthase, type II: ING2E5A_2938.

Reaction sequence 56 (genes listed for only part of it)
1. Pantothenate <=> D-4'-Phosphopantothenate. ATP + Pantothenate <=> ADP + D-4'-Phosphopantothenate (R03018, EC 2.7.1.33). Catalysed by type I pantothenate kinase: coaA (ING2E5A_2932).
2. D-4'-Phosphopantothenate <=> (R)-4'-Phosphopantothenoyl-L-cysteine. CTP + D-4'-Phosphopantothenate + L-Cysteine <=> CMP + Diphosphate + (R)-4'-Phosphopantothenoyl-L-cysteine (R04231, EC 6.3.2.5). Catalysed by phosphopantothenate---cysteine ligase (CTP): coaB (ING2E5A_0657).
3. (R)-4'-Phosphopantothenoyl-L-cysteine <=> Pantetheine 4'-phosphate. Reaction R03269. No gene is listed for this step.
4. Pantetheine 4'-phosphate <=> Dephospho-CoA. ATP + Pantetheine 4'-phosphate <=> Diphosphate + Dephospho-CoA (R03035, EC 2.7.7.3). Catalysed by pantetheine-phosphate adenylyltransferase: coaD (ING2E5A_0049).
5. Dephospho-CoA <=> CoA. ATP + Dephospho-CoA <=> ADP + CoA (R00130, EC 2.7.1.24). Catalysed by dephospho-CoA kinase: coaE (ING2E5A_0055).

Reaction sequence 57
1. Propanoyl-CoA <=> (S)-Methylmalonyl-CoA. ATP + Propanoyl-CoA + HCO3- <=> ADP + Orthophosphate + (S)-Methylmalonyl-CoA (R01859, EC 6.4.1.3). Catalysed by propionyl-CoA carboxylase beta subunit: pccB_3 (ING2E5A_1864).
2. (S)-Methylmalonyl-CoA <=> (R)-Methylmalonyl-CoA. (R)-Methylmalonyl-CoA <=> (S)-Methylmalonyl-CoA (R02765, EC 5.1.99.1). Catalysed by methylmalonyl-CoA/ethylmalonyl-CoA epimerase: ING2E5A_1046.
3. (R)-Methylmalonyl-CoA <=> Succinyl-CoA (R00833, EC 5.4.99.2). Catalysed by methylmalonyl-CoA mutase: mutA (ING2E5A_1515), mutB (ING2E5A_1517).

Reaction sequence 58 (genes listed for only part of it)
1. D-Galactose <=> alpha-D-Galactose (R10619, EC 5.1.3.3). Catalysed by aldose 1-epimerase: mro (ING2E5A_1589), GALM (ING2E5A_1738).
2. alpha-D-Galactose <=> alpha-D-Galactose 1-phosphate. ATP + alpha-D-Galactose <=> ADP + alpha-D-Galactose 1-phosphate (R01092, EC 2.7.1.6). Catalysed by galactokinase: galK (ING2E5A_1736).
3. alpha-D-Galactose 1-phosphate + UDP-glucose <=> UDP-alpha-D-galactose + D-Glucose 1-phosphate. Reaction R00955. No gene is listed for this step.
4. UDP-alpha-D-galactose <=> UDP-glucose. UDP-glucose <=> UDP-alpha-D-galactose (R00291, EC 5.1.3.2). Catalysed by UDP-glucose 4-epimerase: GALE (ING2E5A_1479).

Reaction sequence 59 (genes listed for only part of it)
1. Acetyl-CoA <=> Malonyl-CoA. Reaction R00742. No gene is listed for this step.
2. Malonyl-CoA <=> Malonyl-[acyl-carrier protein]. Malonyl-CoA + Acyl-carrier protein <=> CoA + Malonyl-[acyl-carrier protein] (R01626, EC 2.3.1.39). Catalysed by [acyl-carrier-protein] S-malonyltransferase: fabD (ING2E5A_2320).
3. From the substrate of step 1: Acetyl-CoA <=> Acetyl-[acyl-carrier protein]. Reaction R01624. No gene is listed for this step.
4. Acetyl-[acyl-carrier protein] + Malonyl-[acyl-carrier protein] <=> Acetoacetyl-[acp]. Reaction R04355 (fabF), as in step 1 of reaction sequence 1.
Alternative to steps 3-4: Acetyl-CoA + Malonyl-[acyl-carrier protein] <=> Acetoacetyl-[acp]. Acetyl-CoA + Malonyl-[acyl-carrier protein] <=> Acetoacetyl-[acp] + CoA + CO2 (R10707, EC 2.3.1.180). Catalysed by 3-oxoacyl-[acyl-carrier-protein] synthase III: fabH_1 (ING2E5A_1188), fabH_3 (ING2E5A_1475).

Reaction sequence 60 (genes listed for only part of it)
1. 3-Phospho-D-glycerate <=> 3-Phosphonooxypyruvate. 3-Phospho-D-glycerate + NAD+ <=> 3-Phosphonooxypyruvate + NADH + H+ (R01513, EC 1.1.1.95). Catalysed by D-3-phosphoglycerate dehydrogenase / 2-oxoglutarate reductase: PGDH1 (ING2E5A_1867), ING2E5A_2528.
2. 3-Phosphonooxypyruvate <=> O-Phospho-L-serine. O-Phospho-L-serine + 2-Oxoglutarate <=> 3-Phosphonooxypyruvate + L-Glutamate (R04173, EC 2.6.1.52). Catalysed by phosphoserine aminotransferase: serC.
3. O-Phospho-L-serine <=> L-Serine. Reaction R00582. No gene is listed for this step.

Reaction sequence 61 (genes listed for only part of it)
1. L-Methionine <=> S-Adenosyl-L-methionine. Orthophosphate + Diphosphate + S-Adenosyl-L-methionine <=> ATP + L-Methionine + H2O (R00177, EC 2.5.1.6). Catalysed by S-adenosylmethionine synthetase: metK (ING2E5A_2515).
2. S-Adenosyl-L-methionine <=> S-Adenosyl-L-homocysteine. Reaction R04858. No gene is listed for this step.
3. S-Adenosyl-L-homocysteine <=> L-Homocysteine. S-Adenosyl-L-homocysteine + H2O <=> Adenosine + L-Homocysteine (R00192, EC 3.13.2.1). Catalysed by adenosylhomocysteinase: ahcY (ING2E5A_1839).
4. L-Serine + L-Homocysteine <=> L-Cystathionine. Reaction R01290. No gene is listed for this step.

Reaction sequence 62
1. Starch <=> D-Glucose 1-phosphate. Starch + Orthophosphate <=> Amylose + D-Glucose 1-phosphate (R02111, EC 2.4.1.1). Catalysed by glycogen phosphorylase: malP (ING2E5A_2464); 4-alpha-glucanotransferase: DPE2 (ING2E5A_1315).
2. D-Glucose 1-phosphate <=> D-Glucose 6-phosphate (R08639, EC 5.4.2.2). Catalysed by phosphoglucomutase: pgcA (ING2E5A_1222).

Reaction sequence 63 (genes listed for only part of it)
1. GMP <=> Guanosine. GMP + H2O <=> Guanosine + Orthophosphate (R01227, EC 3.1.3.5). Catalysed by 5'-nucleotidase: Nt5c1a3, ING2E5A_1766; 5'/3'-nucleotidase: surE.
2. Guanosine <=> Guanine. Guanosine + Orthophosphate <=> Guanine + alpha-D-Ribose 1-phosphate (R02147, EC 2.4.2.1). Catalysed by purine-nucleoside phosphorylase: punA; purine-nucleoside/S-methyl-5'-thioadenosine phosphorylase / adenosine deaminase: ylmD.
3. Guanine <=> Xanthine. Reaction R01676. No gene is listed for this step.
4. Xanthine <=> Urate. Reaction R02103 or R02107. No gene is listed for this step.

Further reactions
3-Oxopropanoate <=> 3-Hydroxypropanoate. 3-Hydroxypropanoate + NADP+ <=> 3-Oxopropanoate + NADPH + H+ (R09289, EC 1.1.1.-). Catalysed by 3-hydroxy acid dehydrogenase / malonic semialdehyde reductase: ING2E5A_2011.
Catechol <=> 2-Hydroxymuconate semialdehyde. Catechol + Oxygen <=> 2-Hydroxymuconate semialdehyde (R00816, EC 1.13.11.2). Catalysed by catechol 2,3-dioxygenase: catE (ING2E5A_2605).
4-Methylcatechol <=> 2-Hydroxy-5-methyl-cis,cis-muconic semialdehyde. 4-Methylcatechol + Oxygen <=> 2-Hydroxy-5-methyl-cis,cis-muconic semialdehyde (R05295, EC 1.13.11.2). Catalysed by catechol 2,3-dioxygenase: catE.
Pyruvate <=> Oxaloacetate. ATP + Pyruvate + HCO3- <=> ADP + Orthophosphate + Oxaloacetate (R00344, EC 6.4.1.1). Catalysed by pyruvate carboxylase subunit B: pycB1 (ING2E5A_0270), pycB3 (ING2E5A_1826).
(2S)-Ethylmalonyl-CoA <=> (2R)-Ethylmalonyl-CoA (R09979, EC 5.1.99.1). Catalysed by methylmalonyl-CoA/ethylmalonyl-CoA epimerase: ING2E5A_1046.
2-Oxoglutarate <=> L-Glutamate. L-Glutamate + NADP+ + H2O <=> 2-Oxoglutarate + Ammonia + NADPH + H+ (R00248, EC 1.4.1.13, 1.4.1.4). Catalysed by glutamate dehydrogenase (NADP+): gdhA (ING2E5A_0283), gdh (ING2E5A_2397); glutamate synthase (NADPH) large chain: gltB (ING2E5A_2385); glutamate synthase (NADPH) small chain: sudA (ING2E5A_2198), gltD (ING2E5A_2384).
D-Erythrose 4-phosphate + Glycerone phosphate <=> Sedoheptulose 1,7-bisphosphate. Sedoheptulose 1,7-bisphosphate <=> Glycerone phosphate + D-Erythrose 4-phosphate (R01829, EC 4.1.2.13). Catalysed by fructose-bisphosphate aldolase, class II: fba.
5'-Methylthioadenosine <=> S-Methyl-5-thio-D-ribose 1-phosphate. 5'-Methylthioadenosine + Orthophosphate <=> Adenine + S-Methyl-5-thio-D-ribose 1-phosphate (R01402, EC 2.4.2.28). Catalysed by purine-nucleoside/S-methyl-5'-thioadenosine phosphorylase / adenosine deaminase: ylmD.
L-2-Aminoadipate <=> 2-Oxoadipate. L-2-Aminoadipate + 2-Oxoglutarate <=> 2-Oxoadipate + L-Glutamate (R01939, EC 2.6.1.39). Catalysed by 2-aminoadipate transaminase: ING2E5A_2682.
D-Glycerate <=> 2-Phospho-D-glycerate. D-Glycerate + ATP <=> 2-Phospho-D-glycerate + ADP (R08572, EC 2.7.1.165). Catalysed by glycerate 2-kinase: gck (ING2E5A_1141).
L-Glutamate <=> L-Glutamyl-tRNA(Glu). tRNA(Glu) + L-Glutamate + ATP <=> L-Glutamyl-tRNA(Glu) + Diphosphate + AMP (R05578, EC 6.1.1.17). Catalysed by glutamyl-tRNA synthetase: gltX (ING2E5A_0634).
Hydroxymethylbilane <=> Uroporphyrinogen III. Hydroxymethylbilane <=> Uroporphyrinogen III + H2O (R03165, EC 4.2.1.75). Catalysed by uroporphyrinogen-III synthase: hemD (ING2E5A_2512).
Protoporphyrinogen IX <=> Protoporphyrin. Protoporphyrinogen IX + 3 Quinone <=> Protoporphyrin + 3 Hydroquinone (R09489, EC 1.3.5.3). Catalysed by menaquinone-dependent protoporphyrinogen oxidase: ING2E5A_0120.
Protoporphyrin <=> Heme. Protoporphyrin + Fe2+ <=> Heme + 2 H+ (R00310, EC 4.98.1.1). Catalysed by protoporphyrin/coproporphyrin ferrochelatase: hemH (ING2E5A_2336).
2-Phosphoglycolate <=> Glycolate. 2-Phosphoglycolate + H2O <=> Glycolate + Orthophosphate (R01334, EC 3.1.3.18). Catalysed by phosphoglycolate phosphatase: cbbZ (ING2E5A_1771).
Glyoxylate + L-Glutamate <=> 2-Oxoglutarate + Glycine. Glycine + 2-Oxoglutarate <=> Glyoxylate + L-Glutamate (R00372, EC 2.6.1.-). Catalysed by 2-aminoadipate transaminase: ING2E5A_2682.
Glyoxylate <=> Glycine. L-Alanine + Glyoxylate <=> Pyruvate + Glycine (R00369, EC 2.6.1.-). Catalysed by 2-aminoadipate transaminase: ING2E5A_2682.
Uridine <=> alpha-D-Ribose 1-phosphate. Uridine + Orthophosphate <=> Uracil + alpha-D-Ribose 1-phosphate (R01876, EC 2.4.2.3). Catalysed by uridine phosphorylase: ING2E5A_0625.
D-Ribulose 1-phosphate <=> Glycerone phosphate. D-Ribulose 1-phosphate <=> Glycerone phosphate + Glycolaldehyde (R12696, EC 4.1.2.17). Catalysed by L-fuculose-phosphate aldolase: fucA1 (ING2E5A_1164).
L-Tyrosine <=> Iminoglycine. L-Tyrosine + S-Adenosyl-L-methionine + Reduced acceptor <=> Iminoglycine + 4-Cresol + 5'-Deoxyadenosine + L-Methionine + Acceptor (R10246, EC 4.1.99.19). Catalysed by 2-iminoacetate synthase: thiH (ING2E5A_2494).
Thiamin monophosphate <=> Thiamin diphosphate. ATP + Thiamin monophosphate <=> ADP + Thiamin diphosphate (R00617, EC 2.7.4.16). Catalysed by thiamine-monophosphate kinase: thiL (ING2E5A_1025).
2-Methoxy-6-all-trans-polyprenyl-1,4-benzoquinol <=> 5-Methoxy-2-methyl-3-(all-trans-polyprenyl)benzene-1,4-diol. S-Adenosyl-L-methionine + 2-Methoxy-6-all-trans-polyprenyl-1,4-benzoquinol <=> S-Adenosyl-L-homocysteine + 5-Methoxy-2-methyl-3-(all-trans-polyprenyl)benzene-1,4-diol (R09737, EC 2.1.1.201). Catalysed by demethylmenaquinone methyltransferase / 2-methoxy-6-polyprenyl-1,4-benzoquinol methylase: menG.
D-Xylulose <=> D-Xylulose 5-phosphate. ATP + D-Xylulose <=> ADP + D-Xylulose 5-phosphate (R01639, EC 2.7.1.17). Catalysed by xylulokinase: xylB (ING2E5A_0173), fucK (ING2E5A_1256).
N-Succinyl-2-L-amino-6-oxoheptanedioate <=> N-Succinyl-LL-2,6-diaminoheptanedioate. N-Succinyl-LL-2,6-diaminoheptanedioate + 2-Oxoglutarate <=> N-Succinyl-2-L-amino-6-oxoheptanedioate + L-Glutamate (R04475, EC 2.6.1.17). Catalysed by acetylornithine/N-succinyldiaminopimelate aminotransferase: argD.
Cob(II)yrinate a,c diamide <=> Adenosyl cobyrinate a,c diamide. 2 ATP + 2 Cob(II)yrinate a,c diamide + [Reduced NADPH---hemoprotein reductase] <=> 2 Triphosphate + 2 Adenosyl cobyrinate a,c diamide + [Oxidized NADPH---hemoprotein reductase] (R12184, EC 2.5.1.17). Catalysed by cob(I)alamin adenosyltransferase: yvqK (ING2E5A_0476).
Phenylacetic acid <=> Phenylacetyl-CoA. ATP + Phenylacetic acid + CoA <=> AMP + Diphosphate + Phenylacetyl-CoA (R02539, EC 6.2.1.30). Catalysed by phenylacetate-CoA ligase: ING2E5A_2684.
(3S)-3-Hydroxyadipyl-CoA <=> 3-Oxoadipyl-CoA. (3S)-3-Hydroxyadipyl-CoA + NAD+ <=> 3-Oxoadipyl-CoA + NADH + H+ (R06941, EC 1.1.1.157). Catalysed by 3-hydroxybutyryl-CoA dehydrogenase: hbd (ING2E5A_0729).
Coproporphyrin III <=> Fe-coproporphyrin III. Fe-coproporphyrin III + 2 H+ <=> Coproporphyrin III + Fe2+ (R11329, EC 4.99.1.9). Catalysed by protoporphyrin/coproporphyrin ferrochelatase: hemH.
L-Leucine <=> 4-Methyl-2-oxopentanoate. L-Leucine + 2-Oxoglutarate <=> 4-Methyl-2-oxopentanoate + L-Glutamate (R01090, EC 2.6.1.42). Catalysed by branched-chain amino acid aminotransferase: ilvE.
4-Methyl-2-oxopentanoate + Thiamin diphosphate <=> 3-Methyl-1-hydroxybutyl-ThPP + CO2 (R07601, EC 1.2.4.4). Catalysed by 2-oxoisovalerate dehydrogenase E1 component: acoB1 (ING2E5A_1160), acoB3 (ING2E5A_1267).
3-Methyl-1-hydroxybutyl-ThPP + Enzyme N6-(lipoyl)lysine <=> [Dihydrolipoyllysine-residue (2-methylpropanoyl)transferase] S-(3-methylbutanoyl)dihydrolipoyllysine + Thiamin diphosphate (R07602, EC 1.2.4.4). Catalysed by 2-oxoisovalerate dehydrogenase E1 component: acoB1, acoB3.
Oxaloacetate <=> Phosphoenolpyruvate. ATP + Oxaloacetate <=> ADP + Phosphoenolpyruvate + CO2 (R00341, EC 4.1.1.49). Catalysed by phosphoenolpyruvate carboxykinase (ATP): pckA (ING2E5A_0390).
Oxaloacetate <=> L-Aspartate. L-Aspartate + 2-Oxoglutarate <=> Oxaloacetate + L-Glutamate (R00355, EC 2.6.1.1). Catalysed by aspartate aminotransferase: aspC, aatA.
Anthraniloyl-CoA <=> 2-Methylquinolin-4-ol. Anthraniloyl-CoA + 2 Malonyl-CoA <=> 2-Methylquinolin-4-ol + 3 CO2 + 3 CoA (R12049, EC 2.3.1.-). Catalysed by acyl carrier protein: acpP (ING2E5A_0688).
Indoleglycerol phosphate <=> Indole. Indoleglycerol phosphate <=> Indole + D-Glyceraldehyde 3-phosphate (R02340, EC 4.2.1.20). Catalysed by tryptophan synthase alpha chain: trpA; tryptophan synthase beta chain: trpB; tryptophan synthase beta chain: trpB2.
Nitric oxide <=> Nitrous oxide. 2 Nitric oxide + 2 Ferrocytochrome c + 2 H+ <=> Nitrous oxide + 2 Ferricytochrome c + H2O (R00294, EC 1.7.2.5). Catalysed by nitric oxide reductase subunit B: norB (ING2E5A_1761).
L-2-Amino-6-oxoheptanedioate <=> meso-2,6-Diaminoheptanedioate. meso-2,6-Diaminoheptanedioate + NADP+ + H2O <=> L-2-Amino-6-oxoheptanedioate + Ammonia + NADPH + H+ (R02755, EC 1.4.1.16). Catalysed by diaminopimelate dehydrogenase: ddh (ING2E5A_1339).
Acetate <=> Acetyl-CoA. ATP + Acetate + CoA <=> AMP + Diphosphate + Acetyl-CoA (R00235, EC 6.2.1.1). Catalysed by acetyl-CoA synthetase: Acsm3 (ING2E5A_2319).
L-Gulonate <=> L-Gulono-1,4-lactone. L-Gulono-1,4-lactone + H2O <=> L-Gulonate (R02933, EC 3.1.1.17). Catalysed by gluconolactonase: gnl (ING2E5A_0045).
5,10-Methylenetetrahydrofolate <=> 5-Methyltetrahydrofolate. 5-Methyltetrahydrofolate + NAD+ <=> 5,10-Methylenetetrahydrofolate + NADH + H+ (R07168, EC 1.5.1.54). Catalysed by methylenetetrahydrofolate reductase (NADH): metF (ING2E5A_1323).
Thiamin monophosphate <=> Thiamine. Thiamin monophosphate + H2O <=> Thiamine + Orthophosphate (R02135, EC 3.1.3.1, 3.1.3.100). Catalysed by alkaline phosphatase: phoB1, phoA1, phoB5; ribosome biogenesis GTPase / thiamine phosphate phosphatase: rsgA (ING2E5A_0932).
Thiamine <=> Thiamin diphosphate. ATP + Thiamine <=> AMP + Thiamin diphosphate (R00619, EC 2.7.6.2). Catalysed by thiamine pyrophosphokinase: ING2E5A_1762.
Dethiobiotin <=> Biotin. Dethiobiotin + Sulfur donor + 2 S-Adenosyl-L-methionine + 2 e- + 2 H+ <=> Biotin + 2 L-Methionine + 2 5'-Deoxyadenosine (R01078, EC 2.8.1.6). Catalysed by biotin synthase: ING2E5A_2496.
ADP-glucose <=> Amylose. ADP-glucose + Amylose <=> ADP + Amylose (R02421, EC 2.4.1.21). Catalysed by starch synthase: glgA (ING2E5A_0646).
Amylose <=> Starch (R02110, EC 2.4.1.18). Catalysed by 1,4-alpha-glucan branching enzyme: GLC3 (ING2E5A_2334).
(Gal)1 (GlcNAc)2 (S)1 <=> (Gal)1 (GlcNAc)1 (S)1. G13074 + H2O <=> G01391 + N-Acetyl-D-glucosamine (R07809, EC 3.2.1.52). Catalysed by hexosaminidase: nahA1 (ING2E5A_1270), nahA3 (ING2E5A_1468), nahA5 (ING2E5A_2261), nahA7 (ING2E5A_3061).
(Gal)1 (GlcNAc)2 (S)2 <=> (Gal)1 (GlcNAc)1 (S)1. G13073 + H2O <=> G01391 + N-Acetyl-D-glucosamine 6-sulfate (R07810, EC 3.2.1.52). Catalysed by hexosaminidase: nahA1, nahA3, nahA5, nahA7.
7,8-Dihydroneopterin 3'-triphosphate <=> 6-Pyruvoyltetrahydropterin. 7,8-Dihydroneopterin 3'-triphosphate <=> 6-Pyruvoyltetrahydropterin + Triphosphate (R04286, EC 4.2.3.12). Catalysed by 6-pyruvoyltetrahydropterin/6-carboxytetrahydropterin synthase: queD.
Ammonia <=> L-Glutamine. ATP + L-Glutamate + Ammonia <=> ADP + Orthophosphate + L-Glutamine (R00253, EC 6.3.1.2). Catalysed by glutamine synthetase: glnA1 (ING2E5A_2386), glnA3 (ING2E5A_2731).
(2R)-O-Phospho-3-sulfolactate <=> (2R)-3-Sulfolactate. (2R)-O-Phospho-3-sulfolactate + H2O <=> (2R)-3-Sulfolactate + Orthophosphate (R05789, EC 3.1.3.71). Catalysed by 2-phosphosulfolactate phosphatase: comB (ING2E5A_3057).
(2R)-3-Sulfolactate <=> 3-Sulfopyruvate. (2R)-3-Sulfolactate + NAD+ <=> 3-Sulfopyruvate + NADH + H+ (R07136, EC 1.1.1.37). Catalysed by malate dehydrogenase: mdh.
N-Acetylornithine <=> L-Ornithine. N-Acetylornithine + H2O <=> Acetate + L-Ornithine (R00669, EC 3.5.1.16). Catalysed by acetylornithine deacetylase: ING2E5A_0732.
Sedoheptulose 7-phosphate <=> D-glycero-beta-D-manno-Heptose 7-phosphate (R05645, EC 5.3.1.28). Catalysed by D-sedoheptulose 7-phosphate isomerase: gmhA (ING2E5A_0339).
O-Phospho-L-homoserine <=> L-Threonine. O-Phospho-L-homoserine + H2O <=> L-Threonine + Orthophosphate (R01466, EC 4.2.3.1). Catalysed by threonine synthase: thrC (ING2E5A_0099).
Palmitoyl-CoA <=> 3-Dehydrosphinganine. Palmitoyl-CoA + L-Serine <=> 3-Dehydrosphinganine + CoA + CO2 (R01281, EC 2.3.1.50). Catalysed by serine palmitoyltransferase: ING2E5A_0514.
L-Ribulose 5-phosphate <=> D-Xylulose 5-phosphate (R05850, EC 5.1.3.4). Catalysed by L-ribulose-5-phosphate 4-epimerase: araD (ING2E5A_0784).
D-Galacturonate <=> D-Tagaturonate (R01983, EC 5.3.1.12). Catalysed by glucuronate isomerase: uxaC.
L-Serine <=> Pyruvate. L-Serine <=> Pyruvate + Ammonia (R00220, EC 4.3.1.17). Catalysed by L-serine dehydratase: sdaA (ING2E5A_1719).
UDP-2-acetamido-3-amino-2,3-dideoxy-alpha-D-glucuronate <=> UDP-2,3-diacetamido-2,3-dideoxy-alpha-D-glucuronate. Acetyl-CoA + UDP-2-acetamido-3-amino-2,3-dideoxy-alpha-D-glucuronate <=> CoA + UDP-2,3-diacetamido-2,3-dideoxy-alpha-D-glucuronate (R10100, EC 2.3.1.201). Catalysed by UDP-2-acetamido-3-amino-2,3-dideoxy-glucuronate N-acetyltransferase: fdtC (ING2E5A_2032).
1D-myo-Inositol 3-phosphate <=> myo-Inositol. 1D-myo-Inositol 3-phosphate + H2O <=> myo-Inositol + Orthophosphate (R01187, EC 3.1.3.25). Catalysed by myo-inositol-1(or 4)-monophosphatase: suhB (ING2E5A_2316).
L-Arginine <=> Agmatine. L-Arginine <=> Agmatine + CO2 (R00566, EC 4.1.1.19). Catalysed by arginine decarboxylase: speA (ING2E5A_1755).
3-Deoxy-D-manno-octulosonate 8-phosphate <=> 3-Deoxy-D-manno-octulosonate. 3-Deoxy-D-manno-octulosonate 8-phosphate + H2O <=> 3-Deoxy-D-manno-octulosonate + Orthophosphate (R03350, EC 3.1.3.45). Catalysed by 3-deoxy-D-manno-octulosonate 8-phosphate phosphatase (KDO 8-P phosphatase): kdsC (ING2E5A_0960).
1-Acyl-sn-glycerol 3-phosphate <=> Phosphatidate. Phosphatidate + CoA <=> 1-Acyl-sn-glycerol 3-phosphate + Acyl-CoA (R02241, EC 2.3.1.51). Catalysed by 1-acyl-sn-glycerol-3-phosphate acyltransferase: Agpat1 (ING2E5A_1477).
Sedoheptulose 7-phosphate <=> D-glycero-alpha-D-manno-Heptose 7-phosphate (R09769, EC 5.3.1.28). Catalysed by D-sedoheptulose 7-phosphate isomerase: gmhA.
alpha-D-Glucose 6-phosphate <=> D-Glucose 1-phosphate. D-Glucose 1-phosphate <=> alpha-D-Glucose 6-phosphate (R00959, EC 5.4.2.2). Catalysed by phosphoglucomutase: pgcA.
Pectin <=> Pectate. Pectin + n H2O <=> n Methanol + Pectate (R02362, EC 3.1.1.11). Catalysed by pectinesterase: ING2E5A_0279, ING2E5A_0281.
L-Arogenate <=> L-Phenylalanine. L-Arogenate <=> L-Phenylalanine + H2O + CO2 (R00691, EC 4.2.1.51). Catalysed by prephenate dehydratase: pheA.
L-Glutamate 5-semialdehyde <=> L-Glutamate. L-Glutamate 5-semialdehyde + NADP+ + H2O <=> L-Glutamate + NADPH + H+ (R13148, EC 1.2.1.88). Catalysed by 1-pyrroline-5-carboxylate dehydrogenase: ING2E5A_1050.
UDP-glucuronate <=> UDP-D-xylose. UDP-glucuronate <=> UDP-D-xylose + CO2 (R01384, EC 4.1.1.35). Catalysed by UDP-glucuronate decarboxylase: ING2E5A_2687, ING2E5A_2746.
Nitrite <=> Ammonia. Ammonia + 2 H2O + 6 Ferricytochrome c <=> Nitrite + 6 Ferrocytochrome c + 6 H+ (R05712, EC 1.7.2.2). Catalysed by nitrite reductase (cytochrome c-552): nrfA (ING2E5A_1236); cytochrome c nitrite reductase small subunit: nrfH (ING2E5A_1237).
Hexadecanoic acid <=> Palmitoyl-CoA. ATP + Hexadecanoic acid + CoA <=> AMP + Palmitoyl-CoA + Diphosphate (R01280, EC 6.2.1.3). Catalysed by long-chain-fatty-acid---CoA ligase: fadD15 (ING2E5A_0664), ACSBG2 (ING2E5A_1734), ING2E5A_2118, ING2E5A_2958.
D-Ribose 5-phosphate <=> 5-Phospho-alpha-D-ribose 1-diphosphate. ATP + D-Ribose 5-phosphate <=> AMP + 5-Phospho-alpha-D-ribose 1-diphosphate (R01049, EC 2.7.6.1). Catalysed by ribose-phosphate pyrophosphokinase: prs (ING2E5A_1872).
2-Oxoadipate <=> Glutaryl-CoA. 2-Oxoadipate + CoA + NAD+ <=> Glutaryl-CoA + CO2 + NADH + H+ (R01933, EC 1.2.1.-). Catalysed by dihydrolipoyl dehydrogenase: pdhD1, lpdA, acoL, pdhD3; 2-oxoglutarate dehydrogenase E2 component (dihydrolipoamide succinyltransferase): sucB.
Malonyl-[acyl-carrier protein] + Hexadecanoyl-[acp] <=> 3-Oxostearoyl-[acp]. Hexadecanoyl-[acp] + Malonyl-[acyl-carrier protein] <=> 3-Oxostearoyl-[acp] + Acyl-carrier protein + CO2 (R07762, EC 2.3.1.179). Catalysed by 3-oxoacyl-[acyl-carrier-protein] synthase II: fabF.
3-Oxostearoyl-[acp] <=> (3R)-3-Hydroxyoctadecanoyl-[acyl-carrier protein]. 3-Oxostearoyl-[acp] + NADPH + H+ <=> (3R)-3-Hydroxyoctadecanoyl-[acyl-carrier protein] + NADP+ (R07763, EC 1.1.1.100). Catalysed by 3-oxoacyl-[acyl-carrier protein] reductase: fabG, ywfH.
(2E)-Octadecenoyl-[acp] <=> Octadecanoyl-[acyl-carrier protein]. (2E)-Octadecenoyl-[acp] + NADH + H+ <=> Octadecanoyl-[acyl-carrier protein] + NAD+ (R07765, EC 1.3.1.9). Catalysed by enoyl-[acyl-carrier protein] reductase I: fabI2; enoyl-[acyl-carrier protein] reductase II: ING2E5A_0698.
Octanoic acid <=> [Lipoyl-carrier protein E2]-N6-octanoyl-L-lysine. ATP + Octanoic acid + Lipoyl-carrier protein E2 <=> [Lipoyl-carrier protein E2]-N6-octanoyl-L-lysine + AMP + Diphosphate (R12429, EC 6.3.1.20). Catalysed by lipoate---protein ligase: lplJ1 (ING2E5A_1165), lplJ3 (ING2E5A_2301).
CoA <=> Acyl-carrier protein. CoA + Apo-[acyl-carrier protein] <=> Adenosine 3',5'-bisphosphate + Acyl-carrier protein (R01625, EC 2.7.8.-). Catalysed by 4'-phosphopantetheinyl transferase: ING2E5A_3043.
Acyl-carrier protein <=> Pantetheine 4'-phosphate. Acyl-carrier protein + H2O <=> Pantetheine 4'-phosphate + Apo-[acyl-carrier protein] (R01623, EC 3.1.4.14). Catalysed by acyl carrier protein phosphodiesterase: acpH (ING2E5A_0216).
Acetoacetyl-CoA <=> (S)-3-Hydroxybutanoyl-CoA. (S)-3-Hydroxybutanoyl-CoA + NADP+ <=> Acetoacetyl-CoA + NADPH + H+ (R01976, EC 1.1.1.157). Catalysed by 3-hydroxybutyryl-CoA dehydrogenase: hbd.
Propanoyl-CoA <=> Propanoyl phosphate. Propanoyl-CoA + Orthophosphate <=> Propanoyl phosphate + CoA (R00921, EC 2.3.1.8). Catalysed by phosphate acetyltransferase: pta.
Propanoyl-CoA <=> Succinyl-CoA. Propanoyl-CoA + Succinate <=> Succinyl-CoA + Propanoate (R11773, EC 2.8.3.27). Catalysed by propionyl-CoA:succinyl-CoA transferase: scpC (ING2E5A_1407).
Fumarate <=> L-Aspartate. L-Aspartate <=> Fumarate + Ammonia (R00490, EC 4.3.1.1). Catalysed by aspartate ammonia-lyase: aspA (ING2E5A_2287).
L-Glutamate <=> L-Glutamine. L-Glutamine + H2O <=> L-Glutamate + Ammonia (R00256, EC 3.5.1.2, 6.3.5.5). Catalysed by glutaminase: glsA (ING2E5A_1298); carbamoyl-phosphate synthase large subunit: pyr1-3.
L-Glutamate <=> D-Glutamate (R00260, EC 5.1.1.3). Catalysed by glutamate racemase: murI (ING2E5A_2649).
2-Oxoglutarate <=> L-Glutamate. 2 L-Glutamate + NADP+ <=> L-Glutamine + 2-Oxoglutarate + NADPH + H+ (R00114, EC 1.4.1.13). Catalysed by glutamate synthase (NADPH) large chain: gltB; glutamate synthase (NADPH) small chain: sudA, gltD.
L-Glutamate <=> (S)-1-Pyrroline-5-carboxylate. (S)-1-Pyrroline-5-carboxylate + NAD+ + 2 H2O <=> L-Glutamate + NADH + H+ (R00707, EC 1.2.1.88). Catalysed by 1-pyrroline-5-carboxylate dehydrogenase: ING2E5A_1050.
(4R)-4-Hydroxy-2-oxoglutarate <=> L-erythro-4-Hydroxyglutamate. L-erythro-4-Hydroxyglutamate + 2-Oxoglutarate <=> (4R)-4-Hydroxy-2-oxoglutarate + L-Glutamate (R05052, EC 2.6.1.1). Catalysed by aspartate aminotransferase: aspC, aatA.
L-erythro-4-Hydroxyglutamate <=> L-1-Pyrroline-3-hydroxy-5-carboxylate. L-1-Pyrroline-3-hydroxy-5-carboxylate + NAD+ + 2 H2O <=> L-erythro-4-Hydroxyglutamate + NADH + H+ (R04444, EC 1.2.1.88). Catalysed by 1-pyrroline-5-carboxylate dehydrogenase: ING2E5A_1050.
L-erythro-4-Hydroxyglutamate <=> L-1-Pyrroline-3-hydroxy-5-carboxylate. L-1-Pyrroline-3-hydroxy-5-carboxylate + NADP+ + 2 H2O <=> L-erythro-4-Hydroxyglutamate + NADPH + H+ (R04445, EC 1.2.1.88). Catalysed by 1-pyrroline-5-carboxylate dehydrogenase: ING2E5A_1050.
L-erythro-4-Hydroxyglutamate <=> L-4-Hydroxyglutamate semialdehyde. L-erythro-4-Hydroxyglutamate + NADH + H+ <=> L-4-Hydroxyglutamate semialdehyde + NAD+ + H2O (R05051, EC 1.2.1.88). Catalysed by 1-pyrroline-5-carboxylate dehydrogenase: ING2E5A_1050.
Glycine <=> L-2-Amino-3-oxobutanoic acid. Acetyl-CoA + Glycine <=> CoA + L-2-Amino-3-oxobutanoic acid (R00371, EC 2.3.1.29). Catalysed by glycine C-acetyltransferase: kbl (ING2E5A_1383).
Glycine <=> L-Threonine. L-Threonine <=> Glycine + Acetaldehyde (R00751, EC 4.1.2.48). Catalysed by threonine aldolase: ltaE (ING2E5A_1794).
L-Threonine <=> L-2-Amino-3-oxobutanoic acid. L-Threonine + NAD+ <=> L-2-Amino-3-oxobutanoic acid + NADH + H+ (R01465, EC 1.1.1.103). Catalysed by threonine 3-dehydrogenase: tdh (ING2E5A_1382).
Ammonia <=> Hydroxylamine. Ammonia + NAD+ + H2O <=> Hydroxylamine + NADH + H+ (R00143, EC 1.7.99.1). Catalysed by hydroxylamine reductase: hcp (ING2E5A_1134).
Acetate <=> Acetyl-CoA. ATP + Acetate + CoA <=> ADP + Acetyl-CoA + Orthophosphate (R00229, EC 6.2.1.13). Catalysed by acetate---CoA ligase (ADP-forming): ING2E5A_1808.
Acetate <=> Acetyl adenylate. ATP + Acetate <=> Diphosphate + Acetyl adenylate (R00316, EC 6.2.1.1). Catalysed by acetyl-CoA synthetase: Acsm3.
Acetyl adenylate <=> Acetyl-CoA. Acetyl adenylate + CoA <=> AMP + Acetyl-CoA (R00236, EC 6.2.1.1). Catalysed by acetyl-CoA synthetase: Acsm3.
alpha-D-Ribose 1,2-cyclic phosphate 5-phosphate <=> D-Ribose 1,5-bisphosphate. alpha-D-Ribose 1,2-cyclic phosphate 5-phosphate + H2O <=> D-Ribose 1,5-bisphosphate (R10205, EC 3.1.4.55). Catalysed by phosphoribosyl 1,2-cyclic phosphate phosphodiesterase: lipB_3 (ING2E5A_1626).
Pyruvate <=> (R)-Lactate. (R)-Lactate + Acceptor <=> Pyruvate + Reduced acceptor (R00297, EC 1.1.99.6). Catalysed by D-lactate dehydrogenase: glcD (ING2E5A_0057).
Pyruvate <=> L-Cysteine. L-Cysteine + H2O <=> Hydrogen sulfide + Pyruvate + Ammonia (R00782, EC 4.4.1.13). Catalysed by cysteine-S-conjugate beta-lyase: patB.
L-Cystine <=> Thiocysteine. L-Cystine + H2O <=> Pyruvate + Ammonia + Thiocysteine (R02408, EC 4.4.1.13). Catalysed by cysteine-S-conjugate beta-lyase: patB.
L-Cysteate <=> 3-Sulfopyruvate. L-Cysteate + 2-Oxoglutarate <=> 3-Sulfopyruvate + L-Glutamate (R02433, EC 2.6.1.1). Catalysed by aspartate aminotransferase: aspC, aatA.
D-Alanine <=> D-Alanyl-D-alanine. ATP + 2 D-Alanine <=> ADP + Orthophosphate + D-Alanyl-D-alanine (R01150, EC 6.3.2.4). Catalysed by D-alanine-D-alanine ligase: ddl (ING2E5A_2227).
3-Sulfinylpyruvate <=> 3-Sulfino-L-alanine. 3-Sulfino-L-alanine + 2-Oxoglutarate <=> 3-Sulfinylpyruvate + L-Glutamate (R02619, EC 2.6.1.1). Catalysed by aspartate aminotransferase: aspC, aatA.
Mercaptopyruvate <=> L-Cysteine. L-Cysteine + 2-Oxoglutarate <=> Mercaptopyruvate + Glutamate (R00896, EC 2.6.1.1). Catalysed by aspartate aminotransferase: aspC, aatA.

This pathway is Metabolic pathways - Petrimonas mucosa.
KEGG pathway pmuc01100
